L-histidine degradation I in an organism or community that the file does not name
Subsystem of C_symbiosum (DriesClose/Validation-PaRMMoSaHN), a genome-scale metabolic model of an organism or community that the file does not name. It holds 3 reactions and 10 genes.

1. L-histidine ammonia-lyase (urocanate-forming), EC 4.3.1.3
   L-Histidine -> NH3 + Urocanate  (cytosol)
   Genes: NOEMGP_00750 or NOEMGP_14320 or NOEMGP_14570 or NOEMGP_14590 or NOEMGP_16815
   KEGG R01168; MetaNetX MNXR100639

2. 4,5-Dihydro-4-oxo-5-imidazolepropanoate hydro-lyase, EC 4.2.1.49
   H2O + Urocanate -> H+ + 4-Imidazolone-5-propanoate  (cytosol)
   Genes: NOEMGP_09955 or NOEMGP_14360 or NOEMGP_16805
   KEGG R02914; MetaNetX MNXR105150

3. 4-imidazolone-5-propanoate amidohydrolase, EC 3.5.2.7
   H2O + H+ + 4-Imidazolone-5-propanoate -> N-Formimino-L-glutamate  (cytosol)
   Genes: NOEMGP_14355 or NOEMGP_16800
   KEGG R02288; MetaNetX MNXR100896

Genes: NOEMGP_00750, NOEMGP_14320, NOEMGP_14570, NOEMGP_14590, NOEMGP_16815, NOEMGP_14355, NOEMGP_16800, NOEMGP_09955, NOEMGP_14360, NOEMGP_16805